One subsystem of output_orthofinder_from_HS (PaulineGHG/aucomana), a genome-scale metabolic model of an organism or community that the file does not name: 5 reactions and 3 genes.

- ATP + pyridoxine => H+ + ADP + pyridoxine 5'-phosphate in the cytosol. pyridoxal kinase, encoded by (EC042_1805) or (EC042_2627).
- dioxygen + pyridoxine 5'-phosphate => hydrogen peroxide + pyridoxal 5'-phosphate in the cytosol. pyridoxamine 5'-phosphate oxidase, encoded by EC042_1807.
- ATP + pyridoxamine => H+ + ADP + pyridoxamine 5'-phosphate in the cytosol. pyridoxal kinase, encoded by (EC042_1805) or (EC042_2627).
- dioxygen + H2O + pyridoxamine 5'-phosphate => ammonium + hydrogen peroxide + pyridoxal 5'-phosphate in the cytosol. pyridoxamine 5'-phosphate oxidase, encoded by EC042_1807.
- pyridoxal + ATP => pyridoxal 5'-phosphate + H+ + ADP in the cytosol. pyridoxal kinase, encoded by (EC042_1805) or (EC042_2627).

Subsystem: pyridoxal 5'-phosphate salvage II (plants)